# Aminoacyl-tRNA biosynthesis - Escherichia coli KO11FL
KEGG pathway ekf00970
Organism: Escherichia coli KO11FL (Prokaryotes > Bacteria > Enterobacteria > Escherichia)
Genes are placed on KEGG's reference pathway by orthology. The organism may not use every step.
Class: Genetic Information Processing > Translation

## Reactions
- L-Tyrosine => L-Tyrosyl-tRNA(Tyr). ATP + L-Tyrosine + tRNA(Tyr) <=> AMP + Diphosphate + L-Tyrosyl-tRNA(Tyr) (R02918, EC 6.1.1.1). Catalysed by tyrosyl-tRNA synthetase: tyrS (KO11_14560).
- L-Alanine => L-Alanyl-tRNA. ATP + L-Alanine + tRNA(Ala) <=> AMP + Diphosphate + L-Alanyl-tRNA (R03038, EC 6.1.1.7). Catalysed by alanyl-tRNA synthetase: alaS (KO11_09540).
- L-Arginine => L-Arginyl-tRNA(Arg). ATP + L-Arginine + tRNA(Arg) <=> AMP + Diphosphate + L-Arginyl-tRNA(Arg) (R03646, EC 6.1.1.19). Catalysed by arginyl-tRNA synthetase: argS (KO11_13315).
- L-Asparagine => L-Asparaginyl-tRNA(Asn). ATP + L-Asparagine + tRNA(Asn) <=> AMP + Diphosphate + L-Asparaginyl-tRNA(Asn) (R03648, EC 6.1.1.22). Catalysed by asparaginyl-tRNA synthetase: asnS (KO11_18075).
- L-Cysteine => L-Cysteinyl-tRNA(Cys). ATP + L-Cysteine + tRNA(Cys) <=> AMP + Diphosphate + L-Cysteinyl-tRNA(Cys) (R03650, EC 6.1.1.16). Catalysed by cysteinyl-tRNA synthetase: cysS (KO11_20960).
- L-Glutamine => Glutaminyl-tRNA. ATP + L-Glutamine + tRNA(Gln) <=> AMP + Diphosphate + Glutaminyl-tRNA (R03652, EC 6.1.1.18). Catalysed by glutaminyl-tRNA synthetase: glnS (KO11_20320).
- Glycine => Glycyl-tRNA(Gly). ATP + Glycine + tRNA(Gly) <=> AMP + Diphosphate + Glycyl-tRNA(Gly) (R03654, EC 6.1.1.14). Catalysed by glycyl-tRNA synthetase alpha chain: glyQ (KO11_04925); glycyl-tRNA synthetase beta chain: glyS (KO11_04930).
- L-Histidine => L-Histidyl-tRNA(His). ATP + L-Histidine + tRNA(His) <=> AMP + Diphosphate + L-Histidyl-tRNA(His) (R03655, EC 6.1.1.21). Catalysed by histidyl-tRNA synthetase: hisS (KO11_10250).
- L-Isoleucine => L-Isoleucyl-tRNA(Ile). ATP + L-Isoleucine + tRNA(Ile) <=> AMP + Diphosphate + L-Isoleucyl-tRNA(Ile) (R03656, EC 6.1.1.5). Catalysed by isoleucyl-tRNA synthetase: ileS (KO11_00130).
- L-Leucine => L-Leucyl-tRNA. ATP + L-Leucine + tRNA(Leu) <=> AMP + Diphosphate + L-Leucyl-tRNA (R03657, EC 6.1.1.4). Catalysed by leucyl-tRNA synthetase: leuS (KO11_20460).
- L-Lysine => L-Lysyl-tRNA. ATP + L-Lysine + tRNA(Lys) <=> AMP + Diphosphate + L-Lysyl-tRNA (R03658, EC 6.1.1.6). Catalysed by lysyl-tRNA synthetase, class II: lysU (KO11_01685), lysS (KO11_08315).
- L-Methionine => L-Methionyl-tRNA. ATP + L-Methionine + tRNA(Met) <=> AMP + Diphosphate + L-Methionyl-tRNA (R03659, EC 6.1.1.10). Catalysed by methionyl-tRNA synthetase: metG (KO11_12050).
- L-Methionyl-tRNA + 10-Formyltetrahydrofolate <=> Tetrahydrofolate + N-Formylmethionyl-tRNA (R03940, EC 2.1.2.9). Catalysed by methionyl-tRNA formyltransferase: fmt (KO11_06295).
- L-Phenylalanine => L-Phenylalanyl-tRNA(Phe). ATP + L-Phenylalanine + tRNA(Phe) <=> AMP + Diphosphate + L-Phenylalanyl-tRNA(Phe) (R03660, EC 6.1.1.20). Catalysed by phenylalanyl-tRNA synthetase alpha chain: pheS (KO11_14175); phenylalanyl-tRNA synthetase beta chain: pheT (KO11_14180).
- L-Proline => L-Prolyl-tRNA(Pro). ATP + L-Proline + tRNA(Pro) <=> AMP + Diphosphate + L-Prolyl-tRNA(Pro) (R03661, EC 6.1.1.15). Catalysed by prolyl-tRNA synthetase: proS (KO11_00945).
- L-Serine => L-Seryl-tRNA(Ser). ATP + L-Serine + tRNA(Ser) <=> AMP + Diphosphate + L-Seryl-tRNA(Ser) (R03662, EC 6.1.1.11). Catalysed by seryl-tRNA synthetase: serS (KO11_19050).
- L-Threonine => L-Threonyl-tRNA(Thr). ATP + L-Threonine + tRNA(Thr) <=> AMP + Diphosphate + L-Threonyl-tRNA(Thr) (R03663, EC 6.1.1.3). Catalysed by threonyl-tRNA synthetase: thrS (KO11_14155).
- L-Tryptophan => L-Tryptophanyl-tRNA(Trp). ATP + L-Tryptophan + tRNA(Trp) <=> AMP + Diphosphate + L-Tryptophanyl-tRNA(Trp) (R03664, EC 6.1.1.2). Catalysed by tryptophanyl-tRNA synthetase: trpS (KO11_05880).
- L-Valine => L-Valyl-tRNA(Val). ATP + L-Valine + tRNA(Val) <=> AMP + Diphosphate + L-Valyl-tRNA(Val) (R03665, EC 6.1.1.9). Catalysed by valyl-tRNA synthetase: valS (KO11_22930).
- L-Aspartate => L-Aspartyl-tRNA(Asp). tRNA(Asp) + L-Aspartate + ATP <=> L-Aspartyl-tRNA(Asp) + Diphosphate + AMP (R05577, EC 6.1.1.12). Catalysed by aspartyl-tRNA synthetase: aspS (KO11_13365).
- L-Glutamate => L-Glutamyl-tRNA(Glu). tRNA(Glu) + L-Glutamate + ATP <=> L-Glutamyl-tRNA(Glu) + Diphosphate + AMP (R05578, EC 6.1.1.17). Catalysed by glutamyl-tRNA synthetase: gltX (KO11_10780).
- L-Serine => L-Seryl-tRNA(Sec). ATP + L-Serine + tRNA(Sec) <=> AMP + Diphosphate + L-Seryl-tRNA(Sec) (R08218, EC 6.1.1.11). Catalysed by seryl-tRNA synthetase: serS.
- L-Seryl-tRNA(Sec) => L-Selenocysteinyl-tRNA(Sec). L-Seryl-tRNA(Sec) + Selenophosphoric acid <=> L-Selenocysteinyl-tRNA(Sec) + Orthophosphate (R08219, EC 2.9.1.1). Catalysed by L-seryl-tRNA(Ser) seleniumtransferase: selA (KO11_04755).

## Other genes on the map
- alaW (KO11_t23743): tRNA-Ala [K14218]
- alaV (KO11_t23659): tRNA-Ala [K14218]
- alaU (KO11_t23703): tRNA-Ala [K14218]
- alaT (KO11_t23695): tRNA-Ala [K14218]
- argU (KO11_t23811): tRNA-Arg [K14219]
- argX (KO11_t23685): tRNA-Arg [K14219]
- argV (KO11_t23725): tRNA-Arg [K14219]
- argQ (KO11_t23731): tRNA-Arg [K14219]
- argY (KO11_t23727): tRNA-Arg [K14219]
- argZ (KO11_t23729): tRNA-Arg [K14219]
- argW (KO11_t23745): tRNA-Arg [K14219]
- asnV (KO11_t23749): tRNA-Asn [K14220]
- asnU (KO11_t23751): tRNA-Asn [K14220]
- asnT (KO11_t23755): tRNA-Asn [K14220]
- asnW (KO11_t23753): tRNA-Asn [K14220]
- aspU (KO11_t23661): tRNA-Asp [K14221]
- aspV (KO11_t23663): tRNA-Asp [K14221]
- aspT (KO11_t23681): tRNA-Asp [K14221]
- cysT (KO11_t23761): tRNA-Cys [K14222]
- glnV (KO11_t23807): tRNA-Gln [K14223]
- glnX (KO11_t23809): tRNA-Gln [K14223]
- glnU (KO11_t23801): tRNA-Gln [K14223]
- glnW (KO11_t23803): tRNA-Gln [K14223]
- gltV (KO11_t23667): tRNA-Glu [K14224]
- gltT (KO11_t23677): tRNA-Glu [K14224]
- gltW (KO11_t23733): tRNA-Glu [K14224]
- gltU (KO11_t23679): tRNA-Glu [K14224]
- glyT (KO11_t23671): tRNA-Gly [K14225]
- glyZ (KO11_t23769): tRNA-Gly [K14225]
- glyU (KO11_t23715): tRNA-Gly [K14225]
- glyW (KO11_t23759): tRNA-Gly [K14225]
- glyY (KO11_t23819): tRNA-Gly [K14225]
- glyV (KO11_t23817): tRNA-Gly [K14225]
- hisR (KO11_t23687): tRNA-His [K14226]
- ileV (KO11_t23657): tRNA-Ile [K14227]
- ileT (KO11_t23693): tRNA-Ile [K14227]
- ileU (KO11_t23701): tRNA-Ile [K14227]
- leuZ (KO11_t23763): tRNA-Leu [K14228]
- leuW (KO11_t23799): tRNA-Leu [K14228]
- leuT (KO11_t23689): tRNA-Leu [K14228]
- leuV (KO11_t23823): tRNA-Leu [K14228]
- leuQ (KO11_t23827): tRNA-Leu [K14228]
- leuP (KO11_t23825): tRNA-Leu [K14228]
- leuU (KO11_t23707): tRNA-Leu [K14228]
- leuX (KO11_t23821): tRNA-Leu [K14228]
- lysV (KO11_t23735): tRNA-Lys [K14229]
- lysQ (KO11_t23783): tRNA-Lys [K14229]
- lysZ (KO11_t23785): tRNA-Lys [K14229]
- lysW (KO11_t23791): tRNA-Lys [K14229]
- lysY (KO11_t23787): tRNA-Lys [K14229]
- lysT (KO11_t23795): tRNA-Lys [K14229]
- metY (KO11_t23709): tRNA-Met [K14230]
- metW (KO11_t23719): tRNA-Met [K14230]
- metZ (KO11_t23721): tRNA-Met [K14230]
- metV (KO11_t23717): tRNA-Met [K14230]
- ileX (KO11_t23711): tRNA-Ile [K14230]
- metT (KO11_t23797): tRNA-Met [K14230]
- metU (KO11_t23805): tRNA-Met [K14230]
- pheU (KO11_t23665): tRNA-Phe [K14231]
- pheV (KO11_t23713): tRNA-Phe [K14231]
- proK (KO11_t23699): tRNA-Pro [K14232]
- proM (KO11_t23691): tRNA-Pro [K14232]
- proL (KO11_t23747): tRNA-Pro [K14232]
- serX (KO11_t23777): tRNA-Ser [K14233]
- serW (KO11_t23781): tRNA-Ser [K14233]
- serV (KO11_t23723): tRNA-Ser [K14233]
- serU (KO11_t23757): tRNA-Ser [K14233]
- serT (KO11_t23779): tRNA-Ser [K14233]
- thrT (KO11_t23669): tRNA-Thr [K14234]
- thrU (KO11_t23675): tRNA-Thr [K14234]
- thrX (KO11_t23771): tRNA-Thr [K14234]
- thrV (KO11_t23705): tRNA-Thr [K14234]
- thrW (KO11_t23815): tRNA-Thr [K14234]
- trpT (KO11_t23683): tRNA-Trp [K14235]
- tyrU (KO11_t23673): tRNA-Tyr [K14236]
- tyrV (KO11_t23775): tRNA-Tyr [K14236]
- tyrT (KO11_t23773): tRNA-Tyr [K14236]
- valY (KO11_t23737): tRNA-Val [K14237]
- valZ (KO11_t23789): tRNA-Val [K14237]
- valX (KO11_t23739): tRNA-Val [K14237]
- valU (KO11_t23741): tRNA-Val [K14237]
- valT (KO11_t23793): tRNA-Val [K14237]
- valW (KO11_t23765): tRNA-Val [K14237]
- valV (KO11_t23767): tRNA-Val [K14237]
- selC (KO11_t23697): tRNA-Sec [K14238]
